One subsystem of SRR9220802.asm1 (Gibbons-Lab/2021_microbiome_course_data), a genome-scale metabolic model of an organism or community that the file does not name: 3 reactions and 4 genes.
The model file names no subsystems; reactions are grouped by the subsystem or pathway that their identifiers have in BiGG, VMH, KEGG or MetaCyc, so a group may be only a fragment of its pathway.

1. Phosphoribosylamine---glycine ligase, EC 6.3.4.13
   ATP + Glycine + 5-Phospho-beta-D-ribosylamine <-> ADP + N1-(5-Phospho-D-ribosyl)glycinamide + H+ + Phosphate  (cytosol)
   Genes: k141_16_484

2. Phosphoribosylformylglycinamidine cyclo-ligase, EC 6.3.3.1
   ATP + 2-(Formamido)-N1-(5-phospho-D-ribosyl)acetamidine -> ADP + 5-amino-1-(5-phospho-D-ribosyl)imidazole + Phosphate + H+  (cytosol)
   Genes: k141_16_483

3. Phosphoribosylaminoimidazole carboxylase  ATP dependent
   5-amino-1-(5-phospho-D-ribosyl)imidazole + ATP + CO2 + H2O -> 5-amino-1-(5-phospho-D-ribosyl)imidazole-4-carboxylate + ADP + 2 H+ + Phosphate  (cytosol)
   Genes: k141_16_493 and k141_16_494

Subsystem: Purine metabolism (De novo)